One subsystem of Lactobacillus helveticus strain D75 (Tjmoutinho/Lactobacillus), a genome-scale metabolic model of Lactobacillus helveticus: 6 reactions and 9 genes.
The model file names no subsystems; reactions are grouped by the subsystem or pathway that their identifiers have in BiGG, VMH, KEGG or MetaCyc, so a group may be only a fragment of its pathway.

- ATP + Thiamin <-> AMP + TPP + H+ in the cytosol. ATP:thiamine diphosphotransferase (EC 2.7.6.2), encoded by 1587__SBML_DOT2SBML_DOT__peg_._1410.
- ATP + H+ + Thiamine phosphate <-> ADP + TPP in the cytosol. ATP:thiamin-phosphate phosphotransferase (EC 2.7.4.16), encoded by 1587__SBML_DOT2SBML_DOT__peg_._2451.
- H2O + Thiamin -> H+ + Toxopyrimidine + 4-Methyl-5--2-hydroxyethyl-thiazole in the cytosol. Thiamin hydrolase (EC 3.5.99.2), encoded by 1587__SBML_DOT2SBML_DOT__peg_._2085 or 1587__SBML_DOT2SBML_DOT__peg_._2090 or 1587__SBML_DOT2SBML_DOT__peg_._3206.
- ATP + Toxopyrimidine <-> ADP + H+ + 4-Amino-5-phosphomethyl-2-methylpyrimidine in the cytosol. ATP:4-amino-5-hydroxymethyl-2-methylpyrimidine 5-phosphotransferase (EC 2.7.1.49), encoded by 1587__SBML_DOT2SBML_DOT__peg_._3124.
- ATP + H+ + 4-Amino-5-phosphomethyl-2-methylpyrimidine <-> ADP + 4-Amino-2-methyl-5-diphosphomethylpyrimidine in the cytosol. ATP:4-amino-2-methyl-5-phosphomethylpyrimidine phosphotransferase (EC 2.7.4.7), encoded by 1587__SBML_DOT2SBML_DOT__peg_._3124.
- Pyruvate + H+ + Glyceraldehyde3-phosphate -> CO2 + 1-deoxy-D-xylulose5-phosphate in the cytosol. 1-Deoxy-D-xylulose-5-phosphate pyruvate-lyase (carboxylating) (EC 2.2.1.7), encoded by 1587__SBML_DOT2SBML_DOT__peg_._1932 or 1587__SBML_DOT2SBML_DOT__peg_._1933 or 1587__SBML_DOT2SBML_DOT__peg_._1934.

Subsystem: Thiamine metabolism